47678.1147 (emmamglass/PATHGENN): Transport
Organism: Bacteroides caccae
37 reactions.
The model file names no subsystems; reactions are grouped by the subsystem or pathway that their identifiers have in BiGG, VMH, KEGG or MetaCyc, so a group may be only a fragment of its pathway.

1. L-lysine transport via diffusion (extracellular to periplasm) (rxn08856_c)
   L-Lysine [extracellular] -> L-Lysine [cytosol]

2. L-proline transport via diffusion (extracellular to periplasm) (rxn09193_c)
   L-Proline [extracellular] -> L-Proline [cytosol]

3. L-histidine transport via diffusion (extracellular to periplasm) (rxn08721_c)
   L-Histidine [extracellular] -> L-Histidine [cytosol]

4. tryptophan uptake (rxn05222_c)
   L-Tryptophan [extracellular] -> L-Tryptophan [cytosol]

5. TRANS-RXN0-240.cp (rxn29122_c)
   BIOT [extracellular] -> BIOT [cytosol]

6. L-arginine transport via diffusion (rxn10840_c)
   L-Arginine [extracellular] -> L-Arginine [cytosol]

7. L-cysteine transport via diffusion (extracellular to periplasm) (rxn08284_c)
   L-Cysteine [extracellular] -> L-Cysteine [cytosol]

8. manganese transport in via permease (no H+) (rxn08947_c)
   Mn2+ [extracellular] -> Mn2+ [cytosol]

9. Trans-Rxnavi-26433.Ce.Brachyexp.2-Deoxyribose_2-Deoxyribose (rxn29369_c)
   Thyminose [extracellular] -> Thyminose [cytosol]

10. chloride (Cl-1) transport via diffusion (extracellular to periplasm) (rxn08234_c)
   Cl- [extracellular] -> Cl- [cytosol]

11. Na+/Proline-L Symporter (rxn05221_c)
   Na+ [extracellular] + L-Proline [extracellular] -> Na+ [cytosol] + L-Proline [cytosol]

12. L-tyrosine transport via diffusion (extracellular to periplasm) (rxn09339_c)
   L-Tyrosine [extracellular] -> L-Tyrosine [cytosol]

13. Pyridoxine active transporter (COG3601_c)
   H2O [cytosol] + ATP [cytosol] + Pyridoxol [extracellular] -> ADP [cytosol] + Phosphate [cytosol] + H+ [cytosol] + Pyridoxol [cytosol]

14. L-methionine transport via diffusion (extracellular to periplasm) (rxn08920_c)
   L-Methionine [extracellular] -> L-Methionine [cytosol]

15. cytosine transport via diffusion (extracellular to periplasm) (rxn08267_c)
   Cytosine [extracellular] -> Cytosine [cytosol]

16. magnesium transport in/out via permease (no H+) (rxn05616_c), EC 1.A.35.-.-
   Mg [extracellular] -> Mg [cytosol]

17. Potassium uptake (rxn05206_c), EC 1.A.1.-.-
   K+ [extracellular] -> K+ [cytosol]

18. Hypoxanthine transport via diffusion (extracellular to periplasm) (rxn08737_c)
   HYXN [extracellular] -> HYXN [cytosol]

19. Folate Transport (Plasma Membrane) (rxn29888_c)
   Folate [extracellular] -> Folate [cytosol]

20. calcium (Ca+2) transport via diffusion (extracellular to periplasm) (rxn08186_c)
   Ca2+ [extracellular] -> Ca2+ [cytosol]

21. cobalt (Co+2) transport via diffusion (extracellular to periplasm) (rxn08241_c)
   Co2+ [extracellular] -> Co2+ [cytosol]

22. Nicotinamide Transport (rxn10867_c)
   Nicotinamide [extracellular] -> Nicotinamide [cytosol]

23. L-leucine transport via diffusion (extracellular to periplasm) (rxn08786_c)
   L-Leucine [extracellular] -> L-Leucine [cytosol]

24. Trans-Rxnbwi-115362.Ce.Maizeexp.Val_Val (rxn05245_c)
   L-Valine [extracellular] -> L-Valine [cytosol]

25. L-isoleucine transport via diffusion (extracellular to periplasm) (rxn08747_c)
   L-Isoleucine [extracellular] -> L-Isoleucine [cytosol]

26. phosphate transport via diffusion (extracellular to periplasm) (rxn09121_c)
   Phosphate [extracellular] -> Phosphate [cytosol]

27. Riboflavin permease (rxn05224_c)
   Riboflavin [extracellular] -> Riboflavin [cytosol]

28. Pantothenate transport via diffusion (extracellular to periplasm) (rxn09166_c)
   PAN [extracellular] -> PAN [cytosol]

29. Trans-Rxnbwi-115362.Ce.Maizeexp.Asn_Asn (rxn05220_c)
   L-Asparagine [extracellular] -> L-Asparagine [cytosol]

30. L-phenylalanine transport via diffusion (extracellular to periplasm) (rxn09118_c)
   L-Phenylalanine [extracellular] -> L-Phenylalanine [cytosol]

31. L-glutamine transport via diffusion (extracellular to periplasm) (rxn08625_c)
   L-Glutamine [extracellular] -> L-Glutamine [cytosol]

32. L-threonine transport via diffusion (extracellular to periplasm) (rxn09307_c)
   L-Threonine [extracellular] -> L-Threonine [cytosol]

33. glucose transport via diffusion (extracellular to periplasm) (rxn08617_c)
   D-Glucose [extracellular] -> D-Glucose [cytosol]

34. Alanine-Sodium Symporter (rxn05215_c)
   L-Alanine [extracellular] + Na+ [extracellular] -> L-Alanine [cytosol] + Na+ [cytosol]

35. L-serine via sodium symport (periplasm) (rxn09247_c)
   L-Serine [extracellular] + Na+ [extracellular] -> L-Serine [cytosol] + Na+ [cytosol]

36. glycine transport in via sodium symport (periplasm) (rxn08661_c)
   Glycine [extracellular] + Na+ [extracellular] -> Glycine [cytosol] + Na+ [cytosol]

37. aspartate-glutamate peroxisomal shuttle (rxn09865_c)
   L-Glutamate [extracellular] + L-Aspartate [extracellular] -> L-Glutamate [cytosol] + L-Aspartate [cytosol]